One subsystem of Path2Models BMID000000140982, a genome-scale metabolic model of Mycoplasma mycoides subsp. mycoides SC (strain PG1): 1 reaction and 2 genes.
The model assigns no subsystems; reactions are grouped by the KEGG pathway of their KEGG reaction, so a group may be only a fragment of its pathway. Arrows are two-way because the pipeline did not curate directions.

1. R07671, EC 2.7.1.69
   ascorbate + Protein N(pi)-phospho-L-histidine <=> Protein histidine + L-ascorbate-6-phosphate  (intracellular)
   Genes: MSC_0394 or MSC_0395

Subsystem: Ascorbate and aldarate metabolism